Cardiolipin Biosynthesis CL(18:1(9Z)/18:1(9Z)/14:0/20:4(5Z,8Z,11Z,14Z)) (SMP0292024)

Organism: Mus musculus
Category: Metabolite Pathway / Metabolic

Reactions among these elements
1. Dihydroxyacetone phosphate + NADH => Glycerol 3-phosphate + NAD; catalysed by Glycerol-3-phosphate dehydrogenase [NAD(+)], cytoplasmic (Gpd1)
2. Oleoyl-CoA + Glycerol 3-phosphate => Coenzyme A + LysoPA(18:1(9Z)/0:0); catalysed by Glycerol-3-phosphate acyltransferase (Gpam), glycerol-3-phosphate acyltransferase
3. LysoPA(18:1(9Z)/0:0) + Oleoyl-CoA => PA(18:1(9Z)/18:1(9Z)) + Coenzyme A; catalysed by 1-Acyl-sn-glycerol-3-phosphate acyltransferase epsilon (Agpat5)
4. Cytidine triphosphate + PA(18:1(9Z)/18:1(9Z)) => Pyrophosphate + CDP-DG(18:1(9Z)/18:1(9Z)); catalysed by Phosphatidate cytidylyltransferase 2 (Cds2)
5. CDP-DG(18:1(9Z)/18:1(9Z)) + Glycerol 3-phosphate => PGP(18:1(9Z)/18:1(9Z)) + Cytidine monophosphate; catalysed by CDP-diacylglycerol--glycerol-3-phosphate 3-phosphatidyltransferase, mitochondrial (Pgs1)

Proteins
Glycerol-3-phosphate dehydrogenase [NAD(+)], cytoplasmic (Gpd1, P13707); Glycerol-3-phosphate dehydrogenase [NAD(+)], cytoplasmic (Gpd1, Q5DTS5); 1-Acyl-sn-glycerol-3-phosphate acyltransferase epsilon (Agpat5, Q9D1E8); 1-acyl-sn-glycerol-3-phosphate acyltransferase epsilon (Agpat5, Q8CGN6); Phosphatidate cytidylyltransferase 2 (Cds2, Q99L43); Phosphatidate cytidylyltransferase 2 (Cds2, Q6NSU1); CDP-diacylglycerol--glycerol-3-phosphate 3-phosphatidyltransferase, mitochondrial (Pgs1, Q8BHF7); CDP-diacylglycerol--glycerol-3-phosphate 3-phosphatidyltransferase, mitochondrial (Pgs1, Q8R4R7); Phosphatidylglycerophosphatase and protein-tyrosine phosphatase 1 (Ptpmt1, Q66GT5); Phosphatidylglycerophosphatase and protein-tyrosine phosphatase 1 (Ptpmt1, Q9D622); Glycerol-3-phosphate acyltransferase; Cardiolipin synthase

Genes in the diagram
Gpam, Crls1

Metabolites
CDP-DG(14:0/20:4(5Z,8Z,11Z,14Z)); CDP-DG(18:1(9Z)/18:1(9Z)); Coenzyme A; Cytidine monophosphate; Cytidine triphosphate; Dihydroxyacetone phosphate; Glycerol 3-phosphate; Hydrogen Ion; LysoPA(18:1(9Z)/0:0); NAD; NADH; Oleoyl-CoA; PA(18:1(9Z)/18:1(9Z)); PG(16:0/16:0); PGP(18:1(9Z)/18:1(9Z)); Phosphate; Pyrophosphate; Water

Summary
Cardiolipin (CL) is an important component of the inner mitochondrial membrane where it constitutes about 20% of the total lipid composition. It is essential for the optimal function of numerous enzymes that are involved in mitochondrial energy metabolism (Wikipedia). Cardiolipin biosynthesis occurs mainly in the mitochondria, but there also exists an alternative synthesis route for CDP-diacylglycerol that takes place in the endoplasmic reticulum. This second route may supplement this pathway. All membrane-localized enzymes are coloured dark green in the image. First, dihydroxyacetone phosphate (or glycerone phosphate) from glycolysis is used by the cytosolic enzyme glycerol-3-phosphate dehydrogenase [NAD(+)] to synthesize sn-glycerol 3-phosphate. Second, the mitochondrial outer membrane enzyme glycerol-3-phosphate acyltransferase esterifies an acyl-group to the sn-1 position of sn-glycerol 3-phosphate to form 1-acyl-sn-glycerol 3-phosphate (lysophosphatidic acid or LPA). Third, the enzyme 1-acyl-sn-glycerol-3-phosphate acyltransferase converts LPA into phosphatidic acid (PA or 1,2-diacyl-sn-glycerol 3-phosphate) by esterifying an acyl-group to the sn-2 position of the glycerol backbone. PA is then transferred to the inner mitochondrial membrane to continue cardiolipin synthesis. Fourth, magnesium-dependent phosphatidate cytidylyltransferase catalyzes the conversion of PA into CDP-diacylglycerol. Fifth, CDP-diacylglycerol--glycerol-3-phosphate 3-phosphatidyltransferase synthesizes phosphatidylglycerophosphate (PGP). Sixth, phosphatidylglycerophosphatase and protein-tyrosine phosphatase dephosphorylates PGP to form phosphatidylglycerol (PG). Last, cardiolipin synthase catalyzes the synthesis of cardiolipin by transferring a phosphatidyl group from a second CDP-diacylglycerol to PG. It requires a divalent metal cation cofactor.

References
PMID 3027100, PMID 3755721, PMID 3015943, PMID 1721057, PMID 16682971, PMID 16141072